Metabolic pathways - Xiphophorus maculatus (southern platyfish) (part 10 of 13)
KEGG pathway xma01100
Organism: Xiphophorus maculatus (southern platyfish) (Eukaryotes > Animals > Fishes > other Teleostei)
Projected from a reference pathway through KEGG orthologs, so not all of it need apply to this organism.

Further reactions:
- Sialyl T antigen <=> (Gal)1 (GalNAc)1 (Neu5Ac)2 (Ser/Thr)1. CMP-N-acetylneuraminate + Sialyl T antigen <=> CMP + G00027 (R05914, EC 2.4.3.3, 2.4.3.7). Catalysed by N-acetylgalactosaminide alpha-2,6-sialyltransferase (sialyltransferase 7C): st6galnac3 (102236276); N-acetylgalactosaminide alpha-2,6-sialyltransferase (sialyltransferase 7D): st6galnac4 (102226898); alpha-N-acetylgalactosaminide alpha-2,6-sialyltransferase (sialyltransferase 7A): 102225407, 102225672, 102230432; alpha-N-acetylgalactosaminide alpha-2,6-sialyltransferase (sialyltransferase 7B): st6galnac (102232301).
- (GalNAc)1 (GlcNAc)1 (Ser/Thr)1 <=> (Gal)1 (GalNAc)1 (GlcNAc)1 (Ser/Thr)1. UDP-D-galactose + G00031 <=> UDP + G00032 (R07628, EC 2.4.1.-). Catalysed by beta-1,4-galactosyltransferase 5: b4galt5.
- Biotin <=> Biotinyl-5'-AMP. ATP + Biotin <=> Diphosphate + Biotinyl-5'-AMP (R01074, EC 6.3.4.10, 6.3.4.11, 6.3.4.15, 6.3.4.9). Catalysed by biotin---protein ligase: hlcs (102227719).
- Biotinyl-5'-AMP <=> Holo-[carboxylase]. Biotinyl-5'-AMP + Apo-[carboxylase] <=> AMP + Holo-[carboxylase] (R05145, EC 6.3.4.10, 6.3.4.11, 6.3.4.15, 6.3.4.9). Catalysed by biotin---protein ligase: hlcs.
- HCO3- <=> CO2. HCO3- + H+ <=> CO2 + H2O (R10092, EC 4.2.1.1). Catalysed by carbonic anhydrase: ca5a (102220735), ca12 (102223703), car15 (102225493), ca6 (102226176), ca7 (102232372), ca8 (102233994), ca14 (102234466); carbonic anhydrase 2: 102225374, cahz (102230409); carbonic anhydrase 4: ca4b (102216690), 102219271, 102229550, ca4a (102231768), 111609841, 111609932, ca15b (111609933).
- Starch <=> alpha-D-Glucose. Starch + H2O <=> D-Glucose + Starch (R01790, EC 3.2.1.3). Catalysed by maltase-glucoamylase: si.
- Starch <=> Dextrin. Starch <=> Dextrin + Maltose (R02112, EC 3.2.1.1). Catalysed by alpha-amylase: 102221734, 102222003.
- Maltodextrin <=> Maltose. Maltodextrin + H2O <=> Maltose (R11262, EC 3.2.1.1). Catalysed by alpha-amylase: 102221734, 102222003.
- Maltose <=> D-Glucose. Maltose + H2O <=> 2 D-Glucose (R00028, EC 3.2.1.20). Catalysed by maltase-glucoamylase: si; lysosomal alpha-glucosidase: gaa2, gaa; neutral alpha-glucosidase C: ganc.
- S-Adenosyl-L-homocysteine <=> S-Adenosyl-L-methionine. S-Adenosyl-L-methionine + Glycine <=> S-Adenosyl-L-homocysteine + Sarcosine (R00367, EC 2.1.1.20). Catalysed by glycine N-methyltransferase: gnmt (102219353).
- 6-Pyruvoyltetrahydropterin <=> 6-Lactoyl-5,6,7,8-tetrahydropterin. 6-Lactoyl-5,6,7,8-tetrahydropterin + NADP+ <=> 6-Pyruvoyltetrahydropterin + NADPH + H+ (R04285, EC 1.1.1.184, 1.1.1.21). Catalysed by aldehyde reductase: akr1b1.2; carbonyl reductase 1: cbr1 (102228388), 102228648.
- 6-Lactoyl-5,6,7,8-tetrahydropterin <=> Tetrahydrobiopterin. Tetrahydrobiopterin + NADP+ <=> 6-Lactoyl-5,6,7,8-tetrahydropterin + NADPH + H+ (R01813, EC 1.1.1.153). Catalysed by sepiapterin reductase: spra.
- Tetrahydrobiopterin <=> Dihydrobiopterin. Dihydrobiopterin + NADH + H+ <=> Tetrahydrobiopterin + NAD+ (R01793, EC 1.5.1.34). Catalysed by dihydropteridine reductase: qdpra (102216573).
- 7,8-Dihydrobiopterin <=> Sepiapterin. 7,8-Dihydrobiopterin + NADP+ <=> Sepiapterin + NADPH + H+ (R02975, EC 1.1.1.153, 1.1.1.184). Catalysed by sepiapterin reductase: spra; carbonyl reductase 1: cbr1, 102228648.
- Tetrahydrobiopterin <=> Dihydrobiopterin. Dihydrobiopterin + NADPH + H+ <=> Tetrahydrobiopterin + NADP+ (R01794, EC 1.5.1.34). Catalysed by dihydropteridine reductase: qdpra.
- Tetrahydrobiopterin <=> 4a-Hydroxytetrahydrobiopterin. L-Phenylalanine + Tetrahydrobiopterin + Oxygen <=> L-Tyrosine + 4a-Hydroxytetrahydrobiopterin (R07211, EC 1.14.16.1). Catalysed by phenylalanine-4-hydroxylase: pah.
- 4a-Hydroxytetrahydrobiopterin <=> Dihydrobiopterin. 4a-Hydroxytetrahydrobiopterin <=> Dihydrobiopterin + H2O (R04734, EC 4.2.1.96). Catalysed by 4a-hydroxytetrahydrobiopterin dehydratase: pcbd2 (102224252), pcbd1 (102224628).
- Tetrahydrobiopterin <=> 4a-Hydroxytetrahydrobiopterin. L-Tyrosine + Tetrahydrobiopterin + Oxygen <=> 3,4-Dihydroxy-L-phenylalanine + 4a-Hydroxytetrahydrobiopterin (R07212, EC 1.14.16.2). Catalysed by tyrosine 3-monooxygenase: th2, th.
- Tetrahydrobiopterin <=> 4a-Hydroxytetrahydrobiopterin. L-Tryptophan + Tetrahydrobiopterin + Oxygen <=> 5-Hydroxy-L-tryptophan + 4a-Hydroxytetrahydrobiopterin (R07213, EC 1.14.16.4). Catalysed by tryptophan 5-monooxygenase: tph1a, 102234879, tph2.
- Tetrahydrobiopterin <=> 6-(1'-Hydroxy-2'-oxopropyl)-tetrahydropterin. Tetrahydrobiopterin + NADP+ <=> 6-(1'-Hydroxy-2'-oxopropyl)-tetrahydropterin + NADPH + H+ (R11764, EC 1.1.1.21). Catalysed by aldehyde reductase: akr1b1.2.
- 6-(1'-Hydroxy-2'-oxopropyl)-tetrahydropterin <=> 6-Pyruvoyltetrahydropterin. 6-(1'-Hydroxy-2'-oxopropyl)-tetrahydropterin + NADP+ <=> 6-Pyruvoyltetrahydropterin + NADPH + H+ (R11763, EC 1.1.1.153). Catalysed by sepiapterin reductase: spra.
- Tetrahydrobiopterin <=> 7,8-Dihydrobiopterin. Tetrahydrobiopterin + NADP+ <=> 7,8-Dihydrobiopterin + NADPH + H+ (R11765, EC 1.5.1.3). Catalysed by dihydrofolate reductase: dhfr, zgc:153031.
- Naringenin <=> Naringenin 7-O-beta-D-glucoside. Naringenin 7-O-beta-D-glucoside + H2O <=> Naringenin + beta-D-Glucose (R13081, EC 3.2.1.21). Catalysed by beta-glucosidase: gba3.
- N-Acetylneuraminate <=> N-Acetyl-D-mannosamine. N-Acetylneuraminate <=> N-Acetyl-D-mannosamine + Pyruvate (R01811, EC 4.1.3.3). Catalysed by N-acetylneuraminate lyase: npl (102236721).
- Tyramine <=> 4-Hydroxyphenylacetaldehyde. Tyramine + H2O + Oxygen <=> 4-Hydroxyphenylacetaldehyde + Ammonia + Hydrogen peroxide (R02382, EC 1.4.3.21, 1.4.3.4). Catalysed by monoamine oxidase: maoa, si:ch211-127i16.2; primary-amine oxidase: aoc2.
- Very-long-chain acyl-CoA <=> Very-long-chain trans-2,3-dehydroacyl-CoA. Very-long-chain acyl-CoA + NADP+ <=> Very-long-chain trans-2,3-dehydroacyl-CoA + NADPH + H+ (R10828, EC 1.3.1.93). Catalysed by very-long-chain enoyl-CoA reductase: 102220976, tecra (102224233), tecrb (102224945).
- 1,3-Diaminopropane <=> 3-Aminopropanal. 1,3-Diaminopropane + Oxygen + H2O <=> 3-Aminopropanal + Ammonia + Hydrogen peroxide (R03139, EC 1.4.3.21). Catalysed by primary-amine oxidase: aoc2.
- (S)-4-Hydroxymandelonitrile <=> Dhurrin. Dhurrin + H2O <=> (S)-4-Hydroxymandelonitrile + beta-D-Glucose (R10035, EC 3.2.1.21). Catalysed by beta-glucosidase: gba3.
- Sphinganine <=> Sphinganine 1-phosphate. ATP + Sphinganine <=> ADP + Sphinganine 1-phosphate (R02976, EC 2.7.1.91). Catalysed by sphingosine kinase: 102227445, sphk1, sphk2.
- Sphinganine 1-phosphate <=> Ethanolamine phosphate. Sphinganine 1-phosphate <=> Ethanolamine phosphate + Hexadecanal (R02464, EC 4.1.2.27). Catalysed by sphinganine-1-phosphate aldolase: sgpl1.
- Ethanolamine phosphate <=> Acetaldehyde. Ethanolamine phosphate + H2O <=> Acetaldehyde + Ammonia + Orthophosphate (R00748, EC 4.2.3.2). Catalysed by ethanolamine-phosphate phospho-lyase: etnppl (102219957).
- Sphinganine <=> Dihydroceramide. Dihydroceramide + H2O <=> Fatty acid + Sphinganine (R06518, EC 3.5.1.23). Catalysed by dihydroceramidase: acer3 (102222454); acid ceramidase: asah1b; neutral ceramidase: asah2.
- Sphinganine <=> Sphinganine 1-phosphate. Sphinganine 1-phosphate + H2O <=> Sphinganine + Orthophosphate (R06520, EC 3.1.3.4). Catalysed by phospholipid phosphatase: 102219360, plpp2b, plpp2a, 102228480, plpp1a, plpp3, ppap2d, 102233341; sphingosine-1-phosphate phosphotase 2: sgpp2 (102225026).
- Phytosphingosine <=> Phytoceramide. Phytoceramide + H2O <=> Fatty acid + Phytosphingosine (R06528, EC 3.5.1.23). Catalysed by acid ceramidase: asah1b; neutral ceramidase: asah2.
- N-Acylsphingosine <=> Ceramide 1-phosphate. ATP + N-Acylsphingosine <=> ADP + Ceramide 1-phosphate (R01495, EC 2.7.1.138). Catalysed by ceramide kinase: cerk (102228448), zgc:158263 (102235563), 102236610.
- N-Acylsphingosine <=> Sphingosine. Acyl-CoA + Sphingosine <=> CoA + N-Acylsphingosine (R01496, EC 2.3.1.291, 2.3.1.297, 2.3.1.298, 2.3.1.299). Catalysed by sphingoid base N-stearoyltransferase: cers1; sphingoid base N-palmitoyltransferase: cers5, 102231596, cers6; very-long-chain ceramide synthase: cers2a, cers2b, 102232695, 102236647; very-long-chain ceramide synthase / ultra-long-chain ceramide synthase: cers3b, cers3a.
- Sphingosine <=> Psychosine. UDP-alpha-D-galactose + Sphingosine <=> UDP + Psychosine (R01928, EC 2.4.1.47). Catalysed by ceramide galactosyltransferase: ugt8.
- Sphingosine <=> Sphingosine 1-phosphate. Sphingosine 1-phosphate + H2O <=> Sphingosine + Orthophosphate (R06521, EC 3.1.3.4). Catalysed by phospholipid phosphatase: 102219360, plpp2b, plpp2a, 102228480, plpp1a, plpp3, ppap2d, 102233341; sphingosine-1-phosphate phosphotase 2: sgpp2.
- Sphingosine <=> Psychosine. Psychosine + H2O <=> D-Galactose + Sphingosine (R13179, EC 3.2.1.46). Catalysed by galactosylceramidase: galcb (102226991).
- N-Acylsphingosine <=> Glucosylceramide. Glucosylceramide + H2O <=> D-Glucose + N-Acylsphingosine (R01498, EC 3.2.1.45). Catalysed by glucosylceramidase: gba1 (102233952); non-lysosomal glucosylceramidase: gba2 (102232214).
- N-Acylsphingosine <=> Sphingomyelin. Sphingomyelin + H2O <=> N-Acylsphingosine + Choline phosphate (R02541, EC 3.1.4.12). Catalysed by sphingomyelin phosphodiesterase: smpd1 (102217535); sphingomyelin phosphodiesterase 2: smpd2b (102223383); sphingomyelin phosphodiesterase 3: smpd3 (102226979), smpd5 (102228553); sphingomyelin phosphodiesterase 4: smpd4 (102223157); ectonucleotide pyrophosphatase/phosphodiesterase family member 7: zgc:153896 (102221957), 102223641.
- N-Acylsphingosine <=> Galactosylceramide. Galactosylceramide + H2O <=> D-Galactose + N-Acylsphingosine (R03617, EC 3.2.1.46). Catalysed by galactosylceramidase: galcb.
- Galactosylceramide <=> GM4. Galactosylceramide + N-Acetylneuraminate <=> GM4 + H2O (R04018, EC 3.2.1.18). Catalysed by sialidase-1: neu1 (102236386); sialidase-2/3/4: neu4 (102220201), 102221448, 102225136, 102226186, 102226439, 102231689, 102234078, 102237336, 111609532.
- Galactosylceramide <=> Sulfatide. Sulfatide + H2O <=> Galactosylceramide + Sulfate (R04856, EC 3.1.6.8). Catalysed by arylsulfatase A: arsa (102229855).
- N-Acylsphingosine <=> Ceramide 1-phosphate. Ceramide 1-phosphate + H2O <=> N-Acylsphingosine + Orthophosphate (R06522, EC 3.1.3.4). Catalysed by phospholipid phosphatase: 102219360, plpp2b, plpp2a, 102228480, plpp1a, plpp3, ppap2d, 102233341; sphingosine-1-phosphate phosphotase 2: sgpp2.
- N-Acylsphingosine <=> Sphingomyelin. N-Acylsphingosine + Phosphatidylcholine <=> Sphingomyelin + 1,2-Diacyl-sn-glycerol (R08969, EC 2.7.8.27). Catalysed by sphingomyelin synthase / ceramide phosphoethanolamine synthase / phosphatidylethanolamine phospholipase C: 102224273, sgms1a (102226501), sgms2a (102235024), 111611769.
- S-(Hydroxymethyl)glutathione <=> S-Formylglutathione. S-(Hydroxymethyl)glutathione + NAD+ <=> S-Formylglutathione + NADH + H+ (R06983, EC 1.1.1.284). Catalysed by S-(hydroxymethyl)glutathione dehydrogenase / alcohol dehydrogenase: 102231461, 102231723, 102231979, 102236323, 102236832.
- S-Formylglutathione <=> Formate. S-Formylglutathione + H2O <=> Formate + Glutathione (R00527, EC 3.1.2.12). Catalysed by S-formylglutathione hydrolase: esd (102224104).
- (GlcNAc)2 (Man)5 (Asn)1 <=> (GlcNAc)3 (Man)5 (Asn)1. UDP-N-acetyl-D-glucosamine + G00012 <=> UDP + G00013 (R05983, EC 2.4.1.101). Catalysed by alpha-1,3-mannosyl-glycoprotein beta-1,2-N-acetylglucosaminyltransferase: mgat1b (102224107), mgat1a (102224666).
- (GalNAc)2 (GlcA)1 (S)2 <=> DWA-2. G12336 + H2O <=> DWA-2 + N-Acetylgalactosamine 4-sulfate (R07825, EC 3.2.1.35). Catalysed by hyaluronoglucosaminidase: 102216371, 102216625, hyal6, hyal4, spam1, hyal2, hyal3, hyal2b, 102238176, si:dkey-72l14.3, 111605808, 111605863, 111605865.
- Molybdoenzyme molybdenum cofactor <=> Thio-molybdenum cofactor. Molybdoenzyme molybdenum cofactor + L-Cysteine + Reduced acceptor + H+ <=> Thio-molybdenum cofactor + L-Alanine + H2O + Acceptor (R11583, EC 2.8.1.9). Catalysed by molybdenum cofactor sulfurtransferase: mocos (102225677).
- Dopamine <=> 3,4-Dihydroxyphenylacetaldehyde. Dopamine + H2O + Oxygen <=> 3,4-Dihydroxyphenylacetaldehyde + Ammonia + Hydrogen peroxide (R04300, EC 1.4.3.21, 1.4.3.4). Catalysed by monoamine oxidase: maoa, si:ch211-127i16.2; primary-amine oxidase: aoc2.
- Dopamine <=> 3-Methoxytyramine. S-Adenosyl-L-methionine + Dopamine <=> S-Adenosyl-L-homocysteine + 3-Methoxytyramine (R04301, EC 2.1.1.6). Catalysed by catechol O-methyltransferase: tomt (102228895), comtb (102231465).
- 3-Methoxytyramine <=> 3-Methoxy-4-hydroxyphenylacetaldehyde. 3-Methoxytyramine + H2O + Oxygen <=> 3-Methoxy-4-hydroxyphenylacetaldehyde + Hydrogen peroxide + Ammonia (R04890, EC 1.4.3.4). Catalysed by monoamine oxidase: maoa, si:ch211-127i16.2.
- 3-Methoxy-4-hydroxyphenylacetaldehyde <=> Homovanillate. 3-Methoxy-4-hydroxyphenylacetaldehyde + NAD+ + H2O <=> Homovanillate + NADH + H+ (R04888, EC 1.2.1.5). Catalysed by aldehyde dehydrogenase (NAD(P)+): aldh3b1, aldh3b4.
- Homovanillate <=> 3,4-Dihydroxyphenylacetate. S-Adenosyl-L-methionine + 3,4-Dihydroxyphenylacetate <=> S-Adenosyl-L-homocysteine + Homovanillate (R03304, EC 2.1.1.6). Catalysed by catechol O-methyltransferase: tomt, comtb.
- 3-Methoxy-4-hydroxyphenylacetaldehyde <=> Homovanillate. 3-Methoxy-4-hydroxyphenylacetaldehyde + NADP+ + H2O <=> Homovanillate + NADPH + H+ (R04889, EC 1.2.1.5). Catalysed by aldehyde dehydrogenase (NAD(P)+): aldh3b1, aldh3b4.
- gamma-L-Glutamyl-L-cysteine <=> 5-Oxoproline + L-Cysteine (R02743, EC 4.3.2.9). Catalysed by gamma-glutamylcyclotransferase: ggctb (102218941), ggcta (102224050).
- 5-Oxoproline <=> L-Glutamate. ATP + 5-Oxoproline + 2 H2O <=> ADP + Orthophosphate + L-Glutamate (R00251, EC 3.5.2.9). Catalysed by 5-oxoprolinase (ATP-hydrolysing): oplah (102226682).
- Propanoate <=> Propanoyl-CoA. ATP + Propanoate + CoA <=> AMP + Diphosphate + Propanoyl-CoA (R00925, EC 6.2.1.1, 6.2.1.17). Catalysed by acetyl-CoA synthetase: acss1, acss2, acss2l; propionyl-CoA synthetase: acss3 (102236831).
- D-Tagatose 6-phosphate <=> D-Tagatose 1,6-bisphosphate. D-Tagatose 6-phosphate + ATP <=> D-Tagatose 1,6-bisphosphate + ADP (R03236, EC 2.7.1.11). Catalysed by 6-phosphofructokinase 1: 102216735, 102220680, pfkpa, pfkmb, pfkma.
- D-Tagatose 6-phosphate <=> D-Tagatose 1,6-bisphosphate. CTP + D-Tagatose 6-phosphate <=> CDP + D-Tagatose 1,6-bisphosphate (R03237, EC 2.7.1.11). Catalysed by 6-phosphofructokinase 1: 102216735, 102220680, pfkpa, pfkmb, pfkma.
- D-Tagatose 6-phosphate <=> D-Tagatose 1,6-bisphosphate. UTP + D-Tagatose 6-phosphate <=> UDP + D-Tagatose 1,6-bisphosphate (R03238, EC 2.7.1.11). Catalysed by 6-phosphofructokinase 1: 102216735, 102220680, pfkpa, pfkmb, pfkma.
- D-Tagatose 6-phosphate <=> D-Tagatose 1,6-bisphosphate. ITP + D-Tagatose 6-phosphate <=> IDP + D-Tagatose 1,6-bisphosphate (R03239, EC 2.7.1.11). Catalysed by 6-phosphofructokinase 1: 102216735, 102220680, pfkpa, pfkmb, pfkma.
- D-myo-Inositol 1,4,5-trisphosphate <=> 1D-myo-Inositol 1,4-bisphosphate. D-myo-Inositol 1,4,5-trisphosphate + H2O <=> 1D-myo-Inositol 1,4-bisphosphate + Orthophosphate (R03394, EC 3.1.3.56). Catalysed by inositol polyphosphate 5-phosphatase INPP5A: inpp5l, inpp5a; inositol polyphosphate 5-phosphatase INPP5J/K: inpp5ja, inpp5kb, inpp5jb, inpp5ka.
- 1D-myo-Inositol 1,4-bisphosphate <=> myo-Inositol 4-phosphate. 1D-myo-Inositol 1,4-bisphosphate + H2O <=> myo-Inositol 4-phosphate + Orthophosphate (R03393, EC 3.1.3.57). Catalysed by inositol polyphosphate 1-phosphatase: inpp1.
- myo-Inositol 4-phosphate <=> myo-Inositol. myo-Inositol 4-phosphate + H2O <=> myo-Inositol + Orthophosphate (R01186, EC 3.1.3.25). Catalysed by myo-inositol-1(or 4)-monophosphatase: 102221793, impa1.
- D-myo-Inositol 1,4,5-trisphosphate <=> 1D-myo-Inositol 1,3,4,5-tetrakisphosphate. 1D-myo-Inositol 1,3,4,5-tetrakisphosphate + H2O <=> D-myo-Inositol 1,4,5-trisphosphate + Orthophosphate (R03434, EC 3.1.3.62). Catalysed by multiple inositol-polyphosphate phosphatase / 2,3-bisphosphoglycerate 3-phosphatase: 102232727, 102232990, minpp1b.
- 1D-myo-Inositol 1,3,4,5-tetrakisphosphate <=> 1D-myo-Inositol 1,3,4-trisphosphate. ATP + 1D-myo-Inositol 1,3,4-trisphosphate <=> ADP + 1D-myo-Inositol 1,3,4,5-tetrakisphosphate (R03428, EC 2.7.1.159). Catalysed by inositol-1,3,4-trisphosphate 5/6-kinase / inositol-tetrakisphosphate 1-kinase: itpk1b.
- D-myo-Inositol 1,4,5-trisphosphate <=> 1D-myo-Inositol 1,4,5,6-tetrakisphosphate. ATP + D-myo-Inositol 1,4,5-trisphosphate <=> ADP + 1D-myo-Inositol 1,4,5,6-tetrakisphosphate (R05800, EC 2.7.1.151). Catalysed by inositol-polyphosphate multikinase: ipmkb.
- 1D-myo-Inositol 1,4,5,6-tetrakisphosphate <=> 1D-myo-Inositol 1,3,4,5,6-pentakisphosphate. ATP + 1D-myo-Inositol 1,4,5,6-tetrakisphosphate <=> ADP + 1D-myo-Inositol 1,3,4,5,6-pentakisphosphate (R05801, EC 2.7.1.151). Catalysed by inositol-polyphosphate multikinase: ipmkb.
- Putrescine <=> 4-Aminobutyraldehyde. Putrescine + Oxygen + H2O <=> 4-Aminobutyraldehyde + Ammonia + Hydrogen peroxide (R01151, EC 1.4.3.22). Catalysed by diamine oxidase: aoc1.
- 4-Aminobutyraldehyde <=> 4-Aminobutanoate. 4-Aminobutyraldehyde + NADP+ + H2O <=> 4-Aminobutanoate + NADPH + H+ (R01986, EC 1.2.1.3). Catalysed by aldehyde dehydrogenase (NAD+): aldh3a2b, aldh2, 102234033, 102234291, aldh16a1; aldehyde dehydrogenase family 9 member A1: aldh9a1b, aldh9a1a.1; aldehyde dehydrogenase family 7 member A1: aldh7a1.
- 4-Aminobutyraldehyde <=> 4-Aminobutanoate. 4-Aminobutyraldehyde + NAD+ + H2O <=> 4-Aminobutanoate + NADH + H+ (R02549, EC 1.2.1.3). Catalysed by aldehyde dehydrogenase (NAD+): aldh3a2b, aldh2, 102234033, 102234291, aldh16a1; aldehyde dehydrogenase family 9 member A1: aldh9a1b, aldh9a1a.1; aldehyde dehydrogenase family 7 member A1: aldh7a1.
- N-Methylputrescine <=> 1-Methylpyrrolinium. N-Methylputrescine + Oxygen + H+ <=> 1-Methylpyrrolinium + Hydrogen peroxide + Ammonia (R04027, EC 1.4.3.21). Catalysed by primary-amine oxidase: aoc2.
- Putrescine <=> N-Acetylputrescine. Acetyl-CoA + Putrescine <=> CoA + N-Acetylputrescine (R01154, EC 2.3.1.57). Catalysed by diamine N-acetyltransferase: 102220989, sat2b (102226753), 102234014, sat1 (102236283).
- Spermidine <=> Spermine. S-Adenosylmethioninamine + Spermidine <=> 5'-Methylthioadenosine + Spermine (R02869, EC 2.5.1.22). Catalysed by spermine synthase: sms (102233412).
- 5-Hydroxy-L-tryptophan <=> 5-Hydroxy-N-formylkynurenine. 5-Hydroxy-L-tryptophan + Oxygen <=> 5-Hydroxy-N-formylkynurenine (R02702, EC 1.13.11.52). Catalysed by indoleamine 2,3-dioxygenase: 102229086, ido1.
- 5-Hydroxy-N-formylkynurenine <=> 5-Hydroxykynurenine. 5-Hydroxy-N-formylkynurenine + H2O <=> 5-Hydroxykynurenine + Formate (R04911, EC 3.5.1.9). Catalysed by arylformamidase: afmid.
- L-Noradrenaline <=> 3,4-Dihydroxymandelaldehyde. L-Noradrenaline + H2O + Oxygen <=> 3,4-Dihydroxymandelaldehyde + Ammonia + Hydrogen peroxide (R02532, EC 1.4.3.4). Catalysed by monoamine oxidase: maoa, si:ch211-127i16.2.
- 3,4-Dihydroxymandelaldehyde <=> L-Adrenaline. L-Adrenaline + H2O + Oxygen <=> 3,4-Dihydroxymandelaldehyde + Methylamine + Hydrogen peroxide (R02919, EC 1.4.3.4). Catalysed by monoamine oxidase: maoa, si:ch211-127i16.2.
- L-Adrenaline <=> L-Metanephrine. S-Adenosyl-L-methionine + L-Adrenaline <=> S-Adenosyl-L-homocysteine + L-Metanephrine (R02920, EC 2.1.1.6). Catalysed by catechol O-methyltransferase: tomt, comtb.
- L-Metanephrine <=> 3-Methoxy-4-hydroxyphenylglycolaldehyde. L-Metanephrine + H2O + Oxygen <=> 3-Methoxy-4-hydroxyphenylglycolaldehyde + Hydrogen peroxide + Methylamine (R04894, EC 1.4.3.4). Catalysed by monoamine oxidase: maoa, si:ch211-127i16.2.
- 3-Methoxy-4-hydroxyphenylglycolaldehyde <=> 3-Methoxy-4-hydroxymandelate. 3-Methoxy-4-hydroxyphenylglycolaldehyde + NAD+ + H2O <=> 3-Methoxy-4-hydroxymandelate + NADH + H+ (R04891, EC 1.2.1.5). Catalysed by aldehyde dehydrogenase (NAD(P)+): aldh3b1, aldh3b4.
- 3-Methoxy-4-hydroxyphenylglycolaldehyde <=> 3-Methoxy-4-hydroxymandelate. 3-Methoxy-4-hydroxyphenylglycolaldehyde + NADP+ + H2O <=> 3-Methoxy-4-hydroxymandelate + NADPH + H+ (R04892, EC 1.2.1.5). Catalysed by aldehyde dehydrogenase (NAD(P)+): aldh3b1, aldh3b4.
- 3,4-Dihydroxymandelaldehyde <=> 3,4-Dihydroxyphenylethyleneglycol. 3,4-Dihydroxyphenylethyleneglycol + NAD+ <=> 3,4-Dihydroxymandelaldehyde + NADH + H+ (R04880, EC 1.1.1.1). Catalysed by S-(hydroxymethyl)glutathione dehydrogenase / alcohol dehydrogenase: 102231461, 102231723, 102231979, 102236323, 102236832.
- 3,4-Dihydroxyphenylethyleneglycol <=> 3-Methoxy-4-hydroxyphenylethyleneglycol. S-Adenosyl-L-methionine + 3,4-Dihydroxyphenylethyleneglycol <=> S-Adenosyl-L-homocysteine + 3-Methoxy-4-hydroxyphenylethyleneglycol (R04881, EC 2.1.1.6). Catalysed by catechol O-methyltransferase: tomt, comtb.
- 3,4-Dihydroxymandelaldehyde <=> 3,4-Dihydroxymandelate. 3,4-Dihydroxymandelaldehyde + NAD+ + H2O <=> 3,4-Dihydroxymandelate + NADH + H+ (R04882, EC 1.2.1.5). Catalysed by aldehyde dehydrogenase (NAD(P)+): aldh3b1, aldh3b4.
- 3,4-Dihydroxymandelate <=> 3-Methoxy-4-hydroxymandelate. S-Adenosyl-L-methionine + 3,4-Dihydroxymandelate <=> S-Adenosyl-L-homocysteine + 3-Methoxy-4-hydroxymandelate (R04887, EC 2.1.1.6). Catalysed by catechol O-methyltransferase: tomt, comtb.
- 3,4-Dihydroxymandelaldehyde <=> 3,4-Dihydroxymandelate. 3,4-Dihydroxymandelaldehyde + NADP+ + H2O <=> 3,4-Dihydroxymandelate + NADPH + H+ (R04883, EC 1.2.1.5). Catalysed by aldehyde dehydrogenase (NAD(P)+): aldh3b1, aldh3b4.
- L-Noradrenaline <=> L-Normetanephrine. S-Adenosyl-L-methionine + L-Noradrenaline <=> S-Adenosyl-L-homocysteine + L-Normetanephrine (R02534, EC 2.1.1.6). Catalysed by catechol O-methyltransferase: tomt, comtb.
- L-Normetanephrine <=> 3-Methoxy-4-hydroxyphenylglycolaldehyde. L-Normetanephrine + H2O + Oxygen <=> 3-Methoxy-4-hydroxyphenylglycolaldehyde + Ammonia + Hydrogen peroxide (R04893, EC 1.4.3.4). Catalysed by monoamine oxidase: maoa, si:ch211-127i16.2.
- L-Glutamate 5-semialdehyde <=> L-Glutamate. L-Glutamate 5-semialdehyde + NAD+ + H2O <=> L-Glutamate + NADH + H+ (R00245, EC 1.2.1.88). Catalysed by 1-pyrroline-5-carboxylate dehydrogenase: aldh4a1.
- 3'-Phosphoadenylyl sulfate <=> Adenylyl sulfate. 3'-Phosphoadenylyl sulfate + H2O <=> Adenylyl sulfate + Orthophosphate (R00508, EC 3.1.3.7). Catalysed by 3'(2'), 5'-bisphosphate nucleotidase: bpnt1 (102235408); Golgi-resident PAP phosphatase: bpnt2 (102233478).
- D-Galactose <=> Galactitol. D-Galactose + NADH + H+ <=> Galactitol + NAD+ (R01093, EC 1.1.1.21). Catalysed by aldehyde reductase: akr1b1.2.
- D-Galactose <=> Galactitol. D-Galactose + NADPH + H+ <=> Galactitol + NADP+ (R01095, EC 1.1.1.21). Catalysed by aldehyde reductase: akr1b1.2.
- UDP-alpha-D-galactose <=> Lactose. UDP-alpha-D-galactose + D-Glucose <=> UDP + Lactose (R00503, EC 2.4.1.22). Catalysed by beta-1,4-galactosyltransferase 1: b4galt1l, 102219706, 102223611, 102224977, 102235410, 106700428, 111606172, 111606205, 111606296; beta-1,4-galactosyltransferase 2: b4galt2.
- Lactose <=> alpha-D-Glucose + D-Galactose. Lactose + H2O <=> alpha-D-Glucose + D-Galactose (R01678, EC 3.2.1.108, 3.2.1.23). Catalysed by lactase-phlorizin hydrolase: 102216752, 102217013, lct (102223171); beta-galactosidase: glb1.
- Raffinose <=> Sucrose. Raffinose + H2O <=> D-Galactose + Sucrose (R01103, EC 3.2.1.22). Catalysed by alpha-galactosidase: gla (102230586).
- Melibiose <=> D-Glucose. Melibiose + H2O <=> D-Galactose + D-Glucose (R01101, EC 3.2.1.22). Catalysed by alpha-galactosidase: gla.
- D-Gal alpha 1->6D-Gal alpha 1->6D-Glucose <=> D-Galactose. D-Gal alpha 1->6D-Gal alpha 1->6D-Glucose + H2O <=> D-Galactose + Melibiose (R05549, EC 3.2.1.22). Catalysed by alpha-galactosidase: gla.
- Raffinose <=> Stachyose. Stachyose + H2O <=> Raffinose + D-Galactose (R03634, EC 3.2.1.22). Catalysed by alpha-galactosidase: gla.
- 1-Alkyl-2-acylglycerol <=> 1-Alkyl-2-acylglycerophosphoethanolamine. CDP-ethanolamine + 1-Alkyl-2-acylglycerol <=> CMP + 1-Alkyl-2-acylglycerophosphoethanolamine (R06364, EC 2.7.8.1). Catalysed by ethanolaminephosphotransferase: selenoi; choline/ethanolamine phosphotransferase: cept1b.
- sn-Glycerol 3-phosphate <=> Glycerone phosphate. sn-Glycerol 3-phosphate + NAD+ <=> Glycerone phosphate + NADH + H+ (R00842, EC 1.1.1.8). Catalysed by glycerol-3-phosphate dehydrogenase (NAD+): 102222779, gpd1 (102228568), 102231684.
- sn-Glycerol 3-phosphate <=> Glycerol. ATP + Glycerol <=> ADP + sn-Glycerol 3-phosphate (R00847, EC 2.7.1.30). Catalysed by glycerol kinase: 102225159, 102232902.
- sn-Glycerol 3-phosphate <=> Glycerone phosphate. sn-Glycerol 3-phosphate + FAD <=> Glycerone phosphate + FADH2 (R00848, EC 1.1.5.3). Catalysed by glycerol-3-phosphate dehydrogenase: gpd2 (102225536).
- Acylglycerone phosphate <=> O-Alkylglycerone phosphate. Acylglycerone phosphate + Long-chain alcohol <=> O-Alkylglycerone phosphate + Long-chain acid anion (R04311, EC 2.5.1.26). Catalysed by alkyldihydroxyacetonephosphate synthase: agps (102237026).
- 1-Alkyl-2-acetyl-sn-glycerol <=> 2-Acetyl-1-alkyl-sn-glycero-3-phosphocholine. CDP-choline + 1-Alkyl-2-acetyl-sn-glycerol <=> CMP + 2-Acetyl-1-alkyl-sn-glycero-3-phosphocholine (R04321, EC 2.7.8.2). Catalysed by diacylglycerol cholinephosphotransferase: chpt1; choline/ethanolamine phosphotransferase: cept1b.
- 2-Acetyl-1-alkyl-sn-glycero-3-phosphocholine <=> 1-Organyl-2-lyso-sn-glycero-3-phosphocholine. Acetyl-CoA + 1-Organyl-2-lyso-sn-glycero-3-phosphocholine <=> CoA + 2-Acetyl-1-alkyl-sn-glycero-3-phosphocholine (R03437, EC 2.3.1.67). Catalysed by lysophosphatidylcholine acyltransferase / lyso-PAF acetyltransferase: lpcat1 (102224007), lpcat2 (102226601), 102233875; lysophospholipid acyltransferase: lpcat4 (102224962).
- 1-Organyl-2-lyso-sn-glycero-3-phosphocholine <=> 1-Radyl-2-acyl-sn-glycero-3-phosphocholine. Acyl-CoA + 1-Organyl-2-lyso-sn-glycero-3-phosphocholine <=> CoA + 1-Radyl-2-acyl-sn-glycero-3-phosphocholine (R03438, EC 2.3.1.23). Catalysed by lysophosphatidylcholine acyltransferase / lyso-PAF acetyltransferase: lpcat1, lpcat2, 102233875.
- 1-Organyl-2-lyso-sn-glycero-3-phosphocholine <=> 1-Radyl-2-acyl-sn-glycero-3-phosphocholine. 1-Radyl-2-acyl-sn-glycero-3-phosphocholine + H2O <=> 1-Organyl-2-lyso-sn-glycero-3-phosphocholine + Carboxylate (R07387, EC 3.1.1.4). Catalysed by secretory phospholipase A2: 102218967, 102219264, 102219520, 102220693, pla2g12b, pla2g10, 102233490, pla2g12a, pla2g3, proca1; phospholipase B1, membrane-associated: plb1, 102225455, si:dkey-177p2.18; cytosolic phospholipase A2: pla2g4ab, pla2g4c; calcium-independent phospholipase A2: pla2g6; HRAS-like suppressor 3: 102221396, 102228999, 102230685, plaat1l.
- 2-Acetyl-1-alkyl-sn-glycero-3-phosphocholine <=> 1-Organyl-2-lyso-sn-glycero-3-phosphocholine. 2-Acetyl-1-alkyl-sn-glycero-3-phosphocholine + H2O <=> 1-Organyl-2-lyso-sn-glycero-3-phosphocholine + Acetate (R04452, EC 3.1.1.47). Catalysed by platelet-activating factor acetylhydrolase: pla2g7 (102222907); platelet-activating factor acetylhydrolase IB subunit alpha: 102218499, 102225619; platelet-activating factor acetylhydrolase IB subunit beta/gamma: pafah1b2 (102225997), pafah1b3 (102229479).
- 1,2-Diacyl-sn-glycerol <=> Phosphatidate. ATP + 1,2-Diacyl-sn-glycerol <=> ADP + Phosphatidate (R02240, EC 2.7.1.107). Catalysed by diacylglycerol kinase (ATP): dgke (102216842), dgkq (102218493), dgkd (102218911), si:dkey-172j4.3 (102220024), dgkaa (102221199), dgkh (102223813), dgkab (102225104), dgkg (102229867), dgki (102231869), dgkzb (102235784), dgkb (102235891).
- N-Acetyl-D-glucosamine 6-phosphate <=> D-Glucosamine 6-phosphate. N-Acetyl-D-glucosamine 6-phosphate + H2O <=> D-Glucosamine 6-phosphate + Acetate (R02059, EC 3.5.1.25). Catalysed by N-acetylglucosamine-6-phosphate deacetylase: amdhd2 (102233306).
- cis-4-Hydroxy-D-proline <=> 1-Pyrroline-4-hydroxy-2-carboxylate. cis-4-Hydroxy-D-proline + Oxygen <=> 1-Pyrroline-4-hydroxy-2-carboxylate + Hydrogen peroxide (R04221, EC 1.4.3.3). Catalysed by D-amino-acid oxidase: dao.
- 3-(Methylthio)propanoate <=> 1,2-Dihydroxy-5-(methylthio)pent-1-en-3-one. 1,2-Dihydroxy-5-(methylthio)pent-1-en-3-one + Oxygen <=> 3-(Methylthio)propanoate + Formate + CO (R07363, EC 1.13.11.53). Catalysed by 1,2-dihydroxy-3-keto-5-methylthiopentene dioxygenase: adi1.
- Ethylene oxide <=> Ethylene glycol. Ethylene oxide + H2O <=> Ethylene glycol (R05842, EC 3.3.2.10). Catalysed by soluble epoxide hydrolase / lipid-phosphate phosphatase: ephx2 (102235090).
- Phytic acid <=> 1-Diphosinositol pentakisphosphate. ATP + Phytic acid <=> ADP + 1-Diphosinositol pentakisphosphate (R05799, EC 2.7.4.24). Catalysed by inositol-hexakisphosphate/diphosphoinositol-pentakisphosphate 1-kinase: ppip5k1a (102220438), ppip5k1b (102227875).
- 1-Diphosinositol pentakisphosphate <=> 1D-myo-Inositol 1,5-bis(diphosphate) 2,3,4,6-tetrakisphosphate. ATP + 1-Diphosinositol pentakisphosphate <=> ADP + 1D-myo-Inositol 1,5-bis(diphosphate) 2,3,4,6-tetrakisphosphate (R10548, EC 2.7.4.21). Catalysed by inositol-hexakisphosphate 5-kinase: 102218848, 102223418, ip6k2b (102229327), 102231124.
- Phytic acid <=> 5-PP-InsP5. ATP + Phytic acid <=> ADP + 5-PP-InsP5 (R09087, EC 2.7.4.21). Catalysed by inositol-hexakisphosphate 5-kinase: 102218848, 102223418, ip6k2b, 102231124.
- 5-PP-InsP5 <=> 1D-myo-Inositol 1,5-bis(diphosphate) 2,3,4,6-tetrakisphosphate. ATP + 5-PP-InsP5 <=> ADP + 1D-myo-Inositol 1,5-bis(diphosphate) 2,3,4,6-tetrakisphosphate (R08964, EC 2.7.4.24). Catalysed by inositol-hexakisphosphate/diphosphoinositol-pentakisphosphate 1-kinase: ppip5k1a, ppip5k1b.
- Calcidiol <=> Secalciferol. Calcidiol + 2 Reduced adrenal ferredoxin + 2 H+ + Oxygen <=> Secalciferol + 2 Oxidized adrenal ferredoxin + H2O (R09516, EC 1.14.15.16). Catalysed by vitamin D3 24-hydroxylase: cyp24a1 (102225814).
- Calcitriol <=> Calcitetrol. Calcitriol + 2 Reduced adrenal ferredoxin + 2 H+ + Oxygen <=> Calcitetrol + 2 Oxidized adrenal ferredoxin + H2O (R09515, EC 1.14.15.16). Catalysed by vitamin D3 24-hydroxylase: cyp24a1.
- 1-Acylglycerol <=> 1-Acyl-sn-glycerol 3-phosphate. ATP + 1-Acylglycerol <=> ADP + 1-Acyl-sn-glycerol 3-phosphate (R02757, EC 2.7.1.94). Catalysed by acylglycerol kinase: agk (102223958).
